A KEGG organism pathway
Organism: Devosia sp. I507 (Prokaryotes > Bacteria > Alphaproteobacteria > Devosia)
Derived from the reference map by orthology, which does not show that the pathway is active here.

[Reaction sequence 1]
1. Nitrate => Nitrite. Nitrite + Acceptor + H2O <=> Nitrate + Reduced acceptor (R00798, EC 1.7.99.-). Catalysed by nitrate reductase (cytochrome): C4375_00535.
2. Nitrite => Ammonia. Ammonia + 3 NAD+ + 2 H2O <=> Nitrite + 3 NADH + 3 H+ (R00787, EC 1.7.1.4). Catalysed by nitrite reductase [NAD(P)H] small subunit: nirD (C4375_01580); nitrite reductase [NAD(P)H] large subunit: C4375_01575. Alternatively: Ammonia + 3 NADP+ + 2 H2O <=> Nitrite + 3 NADPH + 3 H+ (R00789, EC 1.7.1.4). Catalysed by nitrite reductase [NAD(P)H] small subunit: nirD; nitrite reductase [NAD(P)H] large subunit: C4375_01575.

[Further reactions]
* Nitrite => Nitric oxide. Nitric oxide + H2O + Ferricytochrome c <=> Nitrite + Ferrocytochrome c + H+ (R00783, EC 1.7.2.1). Catalysed by nitrite reductase (NO-forming): nirK (C4375_00345).
* Nitrite => Nitric oxide. Nitric oxide + H2O + Oxidized azurin <=> Nitrite + Reduced azurin + H+ (R00785, EC 1.7.2.1). Catalysed by nitrite reductase (NO-forming): nirK.
* Nitrate => Nitrite. 2 Ferrocytochrome + Nitrate <=> 2 Ferricytochrome + Nitrite + H2O (R03071, EC 1.9.6.1). Catalysed by nitrate reductase (cytochrome): C4375_00535.

This pathway is Nitrogen cycle - Devosia sp. I507.
KEGG pathway dei01310
Class: Pathway map

[Modules complete in this genome]
* Assimilatory nitrate reduction, nitrate => ammonia (M00531)
